Tyrosine metabolism in Vibrio mimicus CAIM 602
Subsystem of AGORA2 Vibrio mimicus CAIM 602, a genome-scale metabolic model of Vibrio mimicus CAIM 602, version 2.01. It holds 17 reactions and 32 genes.

reaction | equation | compartment | EC | gene rule | PMID
3, 4-Dihydroxyphenylethyleneglycol:NAD+ Oxidoreductase | 3,4-Dihydroxymandelaldehyde + H+ + NADH <-> 3,4-Dihydroxyphenylethyleneglycol + NAD+ | cytosol | 1.1.1.1 | D908_RS05245 or D908_RS06235 or yiaY or DYA86_RS15850 | -
3,4-dihydroxyphenylacetate 2,3-dioxygenase | (3,4-dihydroxyphenyl)acetate + O2 -> 5-Carboxymethyl-2-hydroxymuconate semialdehyde + H+ | cytosol | 1.13.11.15 | (hpaD or D908_RS04740) or (D908_RS04740 or hpaD) | -
4 carboxy 2 hydroxymuconate 6 semialdehyde dehydrogenase | 5-Carboxymethyl-2-hydroxymuconate semialdehyde + H2O + NAD+ -> 5-Carboxymethyl-2-hydroxymuconate + 2 H+ + NADH | cytosol | 1.1.1.312 | hpaE or D908_RS04725 | -
5 carboxymethyl 2 hydroxymuconate delta isomerase | 5-Carboxymethyl-2-hydroxymuconate <-> 5-Carboxy-2-oxohept-3-enedioate | cytosol | 5.3.3.10 | D908_RS10320 or D908_RS04730 | -
5 carboxy 2 oxohept 3 enedioate decarboxylation | 5-Carboxy-2-oxohept-3-enedioate + H+ -> 2-Hydroxyhepta-2-4-dienedioate + CO2 | cytosol | 4.1.1.68 | D908_RS04720 or D908_RS04690 | -
2-hydroxyhepta-2,4-diene-1,7-dioate isomerase | 2-Hydroxyhepta-2-4-dienedioate <-> 2-Oxohept-3-ene-1,7-dioate | cytosol | 4.1.1.68 | D908_RS04720 | -
2-oxo-hept-3-ene-1,7-dioate hydratase | 2-Oxohept-3-ene-1,7-dioate + H2O -> 2,4-Dihydroxyhept-2-enedioate | cytosol | 4.2.1.- | D908_RS04710 or hpaH | -
2,4-dihydroxyhept-2-ene-1,7-dioic acid aldolase | 2,4-Dihydroxyhept-2-enedioate -> Pyruvate + Succinic semialdehyde | cytosol | 4.1.2.52 | hpaI | -
Arogenate dehydrogenase (NAD+) | L-Arogenate + NAD+ <-> CO2 + NADH + L-tyrosine | cytosol | 1.3.1.43 | 1259812.3.906_10_23.peg | -
2-iminoacetate synthase | S-Adenosyl-L-methionine + NADPH + L-tyrosine <-> 5-Deoxyadenosine + H+ + Iminoglycine + L-methionine + NADP+ + p-Cresol | cytosol | - | 1259812.3.2548.peg | -
L tyrosine phenol lyase deaminating pyruvate forming | H2O + L-tyrosine -> Ammonium + Phenol + Pyruvate | cytosol | 4.1.99.19 | DYA86_RS08470 | -
Tyrosine Transaminase | 2-Oxoglutarate + L-tyrosine <-> 3-(4-hydroxyphenyl)pyruvate + L-glutamate | cytosol | 2.6.1.1, 2.6.1.5, 2.6.1.57, 2.6.1.9 | 1259812.3.1107_21.peg or 1259812.3.1948_20.peg or 1259812.3.2152_21.peg or 1259812.3.2503_21.peg | -
4-Hydroxyphenylpyruvate:Oxygen Oxidoreductase | 3-(4-hydroxyphenyl)pyruvate + O2 -> CO2 + homogentisate | cytosol | 1.13.11.27 | (D908_RS15770 or hppD) or (D908_RS15770 or hppD) | -
3-Maleylpyruvate cis-trans-isomerase | Maleylpyruvate <-> 3-Fumarylpyruvate | cytosol | - | DYA86_RS09120 | -
prephenate dehydrogenase | NAD+ + Prephenate -> 3-(4-hydroxyphenyl)pyruvate + CO2 + NADH | cytosol | 1.3.1.12 | 1259812.3.906_10_23.peg | -
PrephenateNADP+ oxidoreductase(decarboxylating) | NADP+ + Prephenate -> 3-(4-hydroxyphenyl)pyruvate + CO2 + NADPH | cytosol | 1.3.1.13 | D908_RS14605 | -
ATP:[protein]-L-tyrosine O-phosphotransferase (receptor-type) | ATP + H+ + Protein tyrosine <-> Protein Tyrosine Phosphate + ADP | cytosol | - | WP_032467527.1 or DYA86_RS02205 or DYA86_RS13725 or WP_000488270.1 or WP_032467629.1 or DYA86_RS05760 | -